One subsystem of Atribacterota (hariszaf/metabolic_toy_model), a genome-scale metabolic model of an organism or community that the file does not name: 6 reactions and 6 genes.
The model file names no subsystems; reactions are grouped by the subsystem or pathway that their identifiers have in BiGG, VMH, KEGG or MetaCyc, so a group may be only a fragment of its pathway.

reaction | equation | compartment | EC | gene rule | PMID
Acetyl-CoA:L-glutamate N-acetyltransferase | Acetyl-CoA + L-Glutamate -> CoA + H+ + N-Acetyl-L-glutamate | cytosol | 2.3.1.1 | ENSB:LlQon8yLGD5_dOs or ENSB:HXxBE7eR2O71tyO | -
L-ornithine ammonia-lyase (cyclizing; L-proline-forming) | Ornithine -> NH3 + L-Proline | cytosol | 4.3.1.12 | ENSB:uld0neAlFSD2tBB | -
L-Proline:NADP+ 5-oxidoreductase | NADP + L-Proline <-> NADPH + 2 H+ + 1-Pyrroline-5-carboxylate | cytosol | 1.5.1.2 | ENSB:WTdWMuMqHbCx5_l | -
L-Proline:NAD+ 5-oxidoreductase | NAD + L-Proline <-> NADH + 2 H+ + 1-Pyrroline-5-carboxylate | cytosol | 1.5.1.2 | ENSB:WTdWMuMqHbCx5_l | -
Carbamoyl-phosphate:L-ornithine carbamoyltransferase | Ornithine + Carbamoylphosphate -> Phosphate + H+ + Citrulline | cytosol | 2.1.3.3 | ENSB:3v41UabLP5JwlEP or ENSB:W6HA9Pr36j5TrtJ | -
L-glutamate 5-semialdehyde dehydratase (spontaneous) | L-Glutamate5-semialdehyde -> H2O + H+ + 1-Pyrroline-5-carboxylate | cytosol | - | - | -

Genes: ENSB:LlQon8yLGD5_dOs, ENSB:HXxBE7eR2O71tyO, ENSB:uld0neAlFSD2tBB, ENSB:WTdWMuMqHbCx5_l, ENSB:3v41UabLP5JwlEP, ENSB:W6HA9Pr36j5TrtJ

Subsystem: Arginine and proline metabolism